One subsystem of AGORA2 Streptococcus pneumoniae GA43257, a genome-scale metabolic model of Streptococcus pneumoniae GA43257, version 2.01: 8 reactions and 1 gene.

- Water + Melibiose → D-Galactose + D-glucose in the cytosol. a-galactosidase (melibiose) (EC 3.2.1.22), encoded by CN15_RS12160. MetaNetX MNXR93706.
- Water + Stachyose ⇌ D-Galactose + Raffinose in the cytosol. a-galactosidase (stachyose) (EC 3.2.1.22), encoded by CN15_RS12160. MetaNetX MNXR35877.
- Water + Raffinose → D-Galactose + Sucrose in the cytosol. Raffinose galactohydrolase (EC 3.2.1.22), encoded by CN15_RS12160. MetaNetX MNXR32322.
- Water + Sucrose → D-Fructose + D-glucose in the cytosol. sucrose hydrolyzing enzyme (EC 3.2.1.26), no gene assigned. MetaNetX MNXR93687.
- 29 Water + Chicory inulin → 29 D-Fructose + D-glucose in the cytosol. Inulin degradation by beta-2->1-fructanase, no gene assigned.
- 2 Water + Kestose (2 fru, 1 glc inulin-type fructo-oligosaccharide) → 2 D-Fructose + D-glucose in the extracellular space. Beta-2-1 fructan degradation, extracellular (EC 3.2.1.65), no gene assigned.
- 4 Water + Kestopentaose (4 fru, 1 glc inulin-type fructo-oligosaccharide) → 4 D-Fructose + D-glucose in the extracellular space. Beta-2-1 fructan degradation, extracellular (EC 3.2.1.65), no gene assigned.
- 3 Water + Kestotetraose (3 fru, 1 glc inulin-type fructo-oligosaccharide) → 3 D-Fructose + D-glucose in the extracellular space. Beta-2-1 fructan degradation, extracellular (EC 3.2.1.65), no gene assigned.

Subsystem: Plant polysaccharide degradation